Glycerophospholipid metabolism in Gardnerella vaginalis
Subsystem of 2702.423 (emmamglass/bacterialvaginosis_interactions), a genome-scale metabolic model of Gardnerella vaginalis. It holds 7 reactions and 6 genes.
The model file names no subsystems; reactions are grouped by the subsystem or pathway that their identifiers have in BiGG, VMH, KEGG or MetaCyc, so a group may be only a fragment of its pathway.
Identifiers like gvg:HMPREF0421_20312 are KEGG genes, often of other species, which seem to stand in for this genome's matching genes.

reaction | equation | compartment | EC | gene rule | PMID
rxn37873_c: 1.1.1.8-RXN | Glycerol-3-phosphate + NAD <-> Glycerone-phosphate + NADH + H+ | cytosol | 1.1.1.8, 1.1.1.94 | gvg:HMPREF0421_20312 | -
rxn31786_c: Glycerol-3-Phosphate Dehydrogenase (Nad(P)+)-(Nadp) | NADP + Glycerol-3-phosphate <-> NADPH + H+ + Glycerone-phosphate | cytosol | 1.1.1.94 | gvg:HMPREF0421_20312 | -
rxn06043_c: CTP:phosphatidate cytidyltransferase | CTP + 1,2-diacyl-sn-glycerol 3-phosphate <-> PPi + CDP-diacylglycerol | cytosol | 2.7.7.41 | gvg:HMPREF0421_20811 | -
rxn06045_c: CDPdiacylglycerol:sn-glycerol-3-phosphate 3-phosphatidyltransferase | CDP-diacylglycerol + Glycerol-3-phosphate <-> CMP + Phosphatidylglycerophosphate + H+ | cytosol | 2.7.8.5 | gvg:HMPREF0421_20860 or gvg:HMPREF0421_20870 | -
rxn06081_c: Cdp-Diacylglycerol:Phosphatidylglycerol 3-Phosphatidyltransferase | CDP-diacylglycerol + Phosphatidylglycerol <-> Cardiolipin + CMP + H+ | cytosol | 2.7.8.- | gvg:HMPREF0421_20814 | -
rxn06090_c: Phsophatidyl-L-serine carboxy-lyase | ps_BS + H+ <-> Phosphatidylethanolamine + CO2 | cytosol | 4.1.1.65 | tts:Ththe16_1193 | -
rxn00621_c: CTP:sn-glycerol-3-phosphate cytidylyltransferase | CTP + Glycerol-3-phosphate <-> CDPglycerol + PPi | cytosol | 2.7.7.39 | - | -

Genes: gvg:HMPREF0421_20312, gvg:HMPREF0421_20860, gvg:HMPREF0421_20870, gvg:HMPREF0421_20811, tts:Ththe16_1193, gvg:HMPREF0421_20814